Pathway: Biosynthesis of cofactors - Myxocyprinus asiaticus (Chinese sucker)
KEGG pathway masi01240
Organism: Myxocyprinus asiaticus (Chinese sucker) (Eukaryotes > Animals > Fishes > Cypriniformes)
The steps and any description are KEGG's general ones. This genome's genes are matched to them by orthology.
Class: Pathway map

Heme biosynthesis, animals and fungi, glycine => heme (module M00868, complete in this genome):
1) Glycine => 5-Aminolevulinate. Succinyl-CoA + Glycine <=> 5-Aminolevulinate + CoA + CO2 (R00830, EC 2.3.1.37). Catalysed by 5-aminolevulinate synthase: 127414702, 127424653, 127425944, 127428174.
2) 5-Aminolevulinate => Porphobilinogen. 2 5-Aminolevulinate <=> Porphobilinogen + 2 H2O (R00036, EC 4.2.1.24). Catalysed by porphobilinogen synthase: 127428782, alad (127434053).
3) Porphobilinogen => Hydroxymethylbilane. 4 Porphobilinogen + H2O <=> Hydroxymethylbilane + 4 Ammonia (R00084, EC 2.5.1.61). Catalysed by hydroxymethylbilane synthase: 127422507, 127429774, hmbsa (127437517).
4) Hydroxymethylbilane => Uroporphyrinogen III. Hydroxymethylbilane <=> Uroporphyrinogen III + H2O (R03165, EC 4.2.1.75). Catalysed by uroporphyrinogen-III synthase: uros (127426679).
5) Uroporphyrinogen III => Coproporphyrinogen III. Uroporphyrinogen III <=> Coproporphyrinogen III + 4 CO2 (R03197, EC 4.1.1.37). Catalysed by uroporphyrinogen decarboxylase: 127440472, 127442371.
6) Coproporphyrinogen III => Protoporphyrinogen IX. Coproporphyrinogen III + Oxygen <=> Protoporphyrinogen IX + 2 CO2 + 2 H2O (R03220, EC 1.3.3.3). Catalysed by coproporphyrinogen III oxidase: 127415143, 127424452.
7) Protoporphyrinogen IX => Protoporphyrin. Protoporphyrinogen IX + 3 Oxygen <=> Protoporphyrin + 3 Hydrogen peroxide (R03222, EC 1.3.3.4). Catalysed by protoporphyrinogen/coproporphyrinogen III oxidase: ppox (127453470).
8) Protoporphyrin => Heme. Protoporphyrin + Fe2+ <=> Heme + 2 H+ (R00310, EC 4.98.1.1). Catalysed by protoporphyrin/coproporphyrin ferrochelatase: 127429259, fech (127430856).

Ubiquinone biosynthesis, eukaryotes, 4-hydroxybenzoate + polyprenyl-PP => ubiquinone (module M00128, complete in this genome):
1) 4-Hydroxybenzoate + all-trans-Polyprenyl diphosphate => 4-Hydroxy-3-polyprenylbenzoate. all-trans-Polyprenyl diphosphate + 4-Hydroxybenzoate <=> 4-Hydroxy-3-polyprenylbenzoate + Diphosphate (R05000, EC 2.5.1.39). Catalysed by 4-hydroxybenzoate polyprenyltransferase: coq2 (127424112).
2) 4-Hydroxy-3-polyprenylbenzoate => 3,4-Dihydroxy-5-polyprenylbenzoate. 4-Hydroxy-3-polyprenylbenzoate + 2 Reduced [2Fe-2S] ferredoxin + Oxygen + 2 H+ <=> 3,4-Dihydroxy-5-polyprenylbenzoate + 2 Oxidized [2Fe-2S] ferredoxin + H2O (R08770, EC 1.14.15.45). Catalysed by 4-hydroxy-3-polyprenylbenzoate 5-hydroxylase / 2-methoxy-6-polyprenylphenol 4-hydroxylase: 127411327, coq6 (127454869).
3) 3,4-Dihydroxy-5-polyprenylbenzoate => 3-Methoxy-4-hydroxy-5-polyprenylbenzoate. 3,4-Dihydroxy-5-polyprenylbenzoate + S-Adenosyl-L-methionine <=> 3-Methoxy-4-hydroxy-5-polyprenylbenzoate + S-Adenosyl-L-homocysteine (R08771, EC 2.1.1.114). Catalysed by polyprenyldihydroxybenzoate methyltransferase / 3-demethylubiquinol 3-O-methyltransferase: 127453329, coq3 (127454357).
4) 3-Methoxy-4-hydroxy-5-polyprenylbenzoate => 2-Polyprenyl-6-methoxyphenol. 3-Methoxy-4-hydroxy-5-polyprenylbenzoate <=> 2-Polyprenyl-6-methoxyphenol + CO2 (R08772, EC 4.1.1.130). Catalysed by 4-hydroxy-3-methoxy-5-polyprenylbenzoate decarboxylase: 127428793, coq4 (127434091).
5) 2-Polyprenyl-6-methoxyphenol => 2-Methoxy-6-all-trans-polyprenyl-1,4-benzoquinol. 2-Polyprenyl-6-methoxyphenol + 2 Reduced [2Fe-2S] ferredoxin + Oxygen + 2 H+ <=> 2-Methoxy-6-all-trans-polyprenyl-1,4-benzoquinol + 2 Oxidized [2Fe-2S] ferredoxin + H2O (R13426, EC 1.14.15.46). Catalysed by 4-hydroxy-3-polyprenylbenzoate 5-hydroxylase / 2-methoxy-6-polyprenylphenol 4-hydroxylase: 127411327, coq6.
6) 2-Methoxy-6-all-trans-polyprenyl-1,4-benzoquinol => 5-Methoxy-2-methyl-3-(all-trans-polyprenyl)benzene-1,4-diol. S-Adenosyl-L-methionine + 2-Methoxy-6-all-trans-polyprenyl-1,4-benzoquinol <=> S-Adenosyl-L-homocysteine + 5-Methoxy-2-methyl-3-(all-trans-polyprenyl)benzene-1,4-diol (R09737, EC 2.1.1.201). Catalysed by 2-methoxy-6-polyprenyl-1,4-benzoquinol methylase: 127425434, 127439588.
7) 5-Methoxy-2-methyl-3-(all-trans-polyprenyl)benzene-1,4-diol => 2-Polyprenyl-3-methyl-6-methoxy-1,4-benzoquinone. Reaction R13456. No gene is listed for this step.
8) 2-Polyprenyl-3-methyl-6-methoxy-1,4-benzoquinone => 2-Polyprenyl-3-methyl-5-hydroxy-6-methoxy-1,4-benzoquinone. 2-Polyprenyl-3-methyl-6-methoxy-1,4-benzoquinone + NADH + Oxygen <=> 2-Polyprenyl-3-methyl-5-hydroxy-6-methoxy-1,4-benzoquinone + NAD+ + H2O (R13408, EC 1.14.13.253). Catalysed by 3-demethoxyubiquinone 3-hydroxylase (NADH): coq7 (127446484), 127450753.
9) 2-Polyprenyl-3-methyl-5-hydroxy-6-methoxy-1,4-benzoquinone => Ubiquinone. 2-Polyprenyl-3-methyl-5-hydroxy-6-methoxy-1,4-benzoquinone + S-Adenosyl-L-methionine <=> Ubiquinone + S-Adenosyl-L-homocysteine (R08781, EC 2.1.1.64). Catalysed by polyprenyldihydroxybenzoate methyltransferase / 3-demethylubiquinol 3-O-methyltransferase: 127453329, coq3.

Adenine ribonucleotide biosynthesis, IMP => ADP,ATP (module M00049, complete in this genome):
1) IMP => N6-(1,2-Dicarboxyethyl)-AMP. GTP + IMP + L-Aspartate <=> GDP + Orthophosphate + N6-(1,2-Dicarboxyethyl)-AMP (R01135, EC 6.3.4.4). Catalysed by adenylosuccinate synthase: 127410719, 127411772, 127413675, 127428650, 127430483, adss1 (127455193).
2) N6-(1,2-Dicarboxyethyl)-AMP => AMP. N6-(1,2-Dicarboxyethyl)-AMP <=> Fumarate + AMP (R01083, EC 4.3.2.2). Catalysed by adenylosuccinate lyase: 127451402.
3) AMP => ADP. ATP + AMP <=> 2 ADP (R00127, EC 2.7.4.3). Catalysed by adenylate kinase: 127420823, 127424956, 127426422, 127428370, 127436185, 127439665, 127439711, 127441616, 127441992, 127446344, 127449409, ak7b (127454775); adenylate kinase: 127426711, 127439987; adenylate/nucleoside-diphosphate kinase: ak9 (127416178). Alternatively: Nucleoside triphosphate + AMP <=> NDP + ADP (R00333, EC 2.7.4.10). Catalysed by nucleoside-triphosphate--adenylate kinase: 127432554, 127433834.
4) ADP => ATP. ATP + NDP <=> ADP + Nucleoside triphosphate (R00331, EC 2.7.4.6). Catalysed by nucleoside-diphosphate kinase: 127409820, 127416219, 127421072, 127423391, 127425153, 127427288, 127446362, 127450306, 127451383, nme4 (127452016); adenylate/nucleoside-diphosphate kinase: ak9.

Pyrimidine ribonucleotide biosynthesis, UMP => UDP/UTP,CDP/CTP (module M00052, complete in this genome):
1) UMP <=> UDP. ATP + UMP <=> ADP + UDP (R00158, EC 2.7.4.14). Catalysed by UMP-CMP kinase: 127441673, 127442493; UMP-CMP kinase 2, mitochondrial: cmpk2 (127455514).
2) UDP <=> UTP. ATP + UDP <=> ADP + UTP (R00156, EC 2.7.4.6). Catalysed by nucleoside-diphosphate kinase: 127409820, 127416219, 127421072, 127423391, 127425153, 127427288, 127446362, 127450306, 127451383, nme4; adenylate/nucleoside-diphosphate kinase: ak9.
3) UTP => CTP. ATP + UTP + Ammonia <=> ADP + Orthophosphate + CTP (R00571, EC 6.3.4.2). Catalysed by CTP synthase: 127420705, 127425695, ctps1b (127454019). Alternatively: ATP + UTP + L-Glutamine + H2O <=> ADP + Orthophosphate + CTP + L-Glutamate (R00573, EC 6.3.4.2). Catalysed by CTP synthase: 127420705, 127425695, ctps1b.
4) CTP <=> CDP. ATP + CDP <=> ADP + CTP (R00570, EC 2.7.4.6). Catalysed by nucleoside-diphosphate kinase: 127409820, 127416219, 127421072, 127423391, 127425153, 127427288, 127446362, 127450306, 127451383, nme4; adenylate/nucleoside-diphosphate kinase: ak9.

C1-unit interconversion, eukaryotes (module M00141, complete in this genome):
1) Tetrahydrofolate => 5,10-Methylenetetrahydrofolate. 5,10-Methylenetetrahydrofolate + Glycine + H2O <=> Tetrahydrofolate + L-Serine (R00945, EC 2.1.2.1). Catalysed by glycine hydroxymethyltransferase: shmt2 (127445780), 127450141, 127451681.
2) 5,10-Methylenetetrahydrofolate <=> 5,10-Methenyltetrahydrofolate. 5,10-Methylenetetrahydrofolate + NADP+ <=> 5,10-Methenyltetrahydrofolate + NADPH (R01220, EC 1.5.1.5). Catalysed by methylenetetrahydrofolate dehydrogenase (NADP+) / methenyltetrahydrofolate cyclohydrolase / formyltetrahydrofolate synthetase: mthfd1a (127409868), mthfd1b (127454900). Alternatively: 5,10-Methylenetetrahydrofolate + NAD+ <=> 5,10-Methenyltetrahydrofolate + NADH (R01218, EC 1.5.1.15). Catalysed by methylenetetrahydrofolate dehydrogenase(NAD+) / 5,10-methenyltetrahydrofolate cyclohydrolase: mthfd2l (127415404), 127424384, mthfd2 (127435972).
3) 5,10-Methenyltetrahydrofolate <=> 10-Formyltetrahydrofolate. 5,10-Methenyltetrahydrofolate + H2O <=> 10-Formyltetrahydrofolate + H+ (R01655, EC 3.5.4.9). Catalysed by methylenetetrahydrofolate dehydrogenase (NADP+) / methenyltetrahydrofolate cyclohydrolase / formyltetrahydrofolate synthetase: mthfd1a, mthfd1b; methylenetetrahydrofolate dehydrogenase(NAD+) / 5,10-methenyltetrahydrofolate cyclohydrolase: mthfd2l, 127424384, mthfd2.
4) 10-Formyltetrahydrofolate => Tetrahydrofolate. Tetrahydrofolate + Formate + ATP <=> ADP + Orthophosphate + 10-Formyltetrahydrofolate (R00943, EC 6.3.4.3). Catalysed by methylenetetrahydrofolate dehydrogenase (NADP+) / methenyltetrahydrofolate cyclohydrolase / formyltetrahydrofolate synthetase: mthfd1a, mthfd1b; monofunctional C1-tetrahydrofolate synthase, mitochondrial: 127410335, mthfd1l (127415620).

Coenzyme A biosynthesis, pantothenate => CoA (module M00120, complete in this genome):
1) Pantothenate => D-4'-Phosphopantothenate. ATP + Pantothenate <=> ADP + D-4'-Phosphopantothenate (R03018, EC 2.7.1.33). Catalysed by type II pantothenate kinase: 127411165, pank2 (127412467), 127423124, 127427180, 127455554.
2) D-4'-Phosphopantothenate => (R)-4'-Phosphopantothenoyl-L-cysteine. ATP + D-4'-Phosphopantothenate + L-Cysteine <=> AMP + Diphosphate + (R)-4'-Phosphopantothenoyl-L-cysteine (R04230, EC 6.3.2.51). Catalysed by phosphopantothenate---cysteine ligase (ATP): 127426218, 127427603.
3) (R)-4'-Phosphopantothenoyl-L-cysteine => Pantetheine 4'-phosphate. (R)-4'-Phosphopantothenoyl-L-cysteine <=> Pantetheine 4'-phosphate + CO2 (R03269, EC 4.1.1.36). Catalysed by phosphopantothenoylcysteine decarboxylase: ppcdc (127417251).
4) Pantetheine 4'-phosphate => Dephospho-CoA. ATP + Pantetheine 4'-phosphate <=> Diphosphate + Dephospho-CoA (R03035, EC 2.7.7.3). Catalysed by phosphopantetheine adenylyltransferase / dephospho-CoA kinase: coasy (127431560), 127434542.
5) Dephospho-CoA => CoA. ATP + Dephospho-CoA <=> ADP + CoA (R00130, EC 2.7.1.24). Catalysed by dephospho-CoA kinase: dcakd (127434445); phosphopantetheine adenylyltransferase / dephospho-CoA kinase: coasy, 127434542.

Molybdenum cofactor biosynthesis, GTP => molybdenum cofactor (module M00880, complete in this genome):
1) GTP => (8S)-3',8-Cyclo-7,8-dihydroguanosine 5'-triphosphate. GTP + S-Adenosyl-L-methionine + Reduced acceptor <=> (8S)-3',8-Cyclo-7,8-dihydroguanosine 5'-triphosphate + 5'-Deoxyadenosine + L-Methionine + Acceptor (R09394, EC 4.1.99.22). Catalysed by GTP 3',8-cyclase / cyclic pyranopterin monophosphate synthase: 127410942, 127454906.
2) (8S)-3',8-Cyclo-7,8-dihydroguanosine 5'-triphosphate => Precursor Z. (8S)-3',8-Cyclo-7,8-dihydroguanosine 5'-triphosphate + H2O <=> Precursor Z + Diphosphate (R11372, EC 4.6.1.17). Catalysed by GTP 3',8-cyclase / cyclic pyranopterin monophosphate synthase: 127410942, 127454906.
3) Precursor Z => Molybdopterin. Precursor Z + 2 Thiocarboxy-[sulfur-carrier protein] <=> Molybdopterin + 2 Sulfur-carrier protein (R09395, EC 2.8.1.12). Catalysed by molybdopterin synthase catalytic subunit: 127433493.
4) Molybdopterin => Adenylated molybdopterin. ATP + Molybdopterin <=> Diphosphate + Adenylated molybdopterin (R09726, EC 2.7.7.75). Catalysed by gephyrin: 127409621, 127411258, 127455152.
5) Adenylated molybdopterin => Molybdoenzyme molybdenum cofactor. Adenylated molybdopterin + Molybdate <=> Molybdoenzyme molybdenum cofactor + AMP + H2O (R09735, EC 2.10.1.1). Catalysed by gephyrin: 127409621, 127411258, 127455152.

Lipoic acid biosynthesis, animals and bacteria, octanoyl-ACP => dihydrolipoyl-H => dihydrolipoyl-E2 (module M00883, complete in this genome):
1) Octanoyl-[acp] => [Glycine cleavage system H]-N6-octanoyl-L-lysine. Octanoyl-[acp] + Glycine cleavage system H <=> [Glycine cleavage system H]-N6-octanoyl-L-lysine + Acyl-carrier protein (R12428, EC 2.3.1.181). Catalysed by lipoyl(octanoyl) transferase 2: 127422017, lipt2 (127430337).
2) [Glycine cleavage system H]-N6-octanoyl-L-lysine => Dihydrolipoylprotein. [Glycine cleavage system H]-N6-octanoyl-L-lysine + [Fe-S] cluster scaffold protein carrying a [4Fe-4S]2+ cluster + 2 S-Adenosyl-L-methionine + 2 Reduced [2Fe-2S] ferredoxin + 8 H+ <=> Dihydrolipoylprotein + [Fe-S] cluster scaffold protein + 2 Hydrogen sulfide + 4 Fe2+ + 2 L-Methionine + 2 5'-Deoxyadenosine + 2 Oxidized [2Fe-2S] ferredoxin (R12424, EC 2.8.1.8). Catalysed by lipoyl synthase: 127443645, 127445181.
3) Dihydrolipoylprotein => Enzyme N6-(dihydrolipoyl)lysine. Dihydrolipoylprotein + Lipoyl-carrier protein E2 <=> Glycine cleavage system H + Enzyme N6-(dihydrolipoyl)lysine (R12432, EC 2.3.1.204). Catalysed by lipoyltransferase 1: lipt1 (127444008).

Glutathione biosynthesis, glutamate => glutathione (module M00118, complete in this genome):
1) L-Glutamate => gamma-L-Glutamyl-L-cysteine. ATP + L-Glutamate + L-Cysteine <=> ADP + Orthophosphate + gamma-L-Glutamyl-L-cysteine (R00894, EC 6.3.2.2). Catalysed by glutamate---cysteine ligase catalytic subunit: 127411739, gclc (127413615); glutamate---cysteine ligase regulatory subunit: gclm (127415206), 127423703.
2) gamma-L-Glutamyl-L-cysteine => Glutathione. ATP + gamma-L-Glutamyl-L-cysteine + Glycine <=> ADP + Orthophosphate + Glutathione (R00497, EC 6.3.2.3). Catalysed by glutathione synthase: 127419239, 127419956.

NAD biosynthesis, tryptophan => quinolinate => NAD (module M00912, partly present):
1) L-Tryptophan => L-Formylkynurenine. L-Tryptophan + Oxygen <=> L-Formylkynurenine (R00678, EC 1.13.11.11, 1.13.11.52). Catalysed by tryptophan 2,3-dioxygenase: 127412918, tdo2a (127417981), 127425913, 127428096; indoleamine 2,3-dioxygenase: 127415469.
2) L-Formylkynurenine => L-Kynurenine. L-Formylkynurenine + H2O <=> Formate + L-Kynurenine (R01959, EC 3.5.1.9). Catalysed by arylformamidase: afmid (127426510).
3) L-Kynurenine => 3-Hydroxy-L-kynurenine. L-Kynurenine + Oxygen + NADPH + H+ <=> 3-Hydroxy-L-kynurenine + NADP+ + H2O (R01960, EC 1.14.13.9). Catalysed by kynurenine 3-monooxygenase: 127412275, 127414414.
4) 3-Hydroxy-L-kynurenine => 3-Hydroxyanthranilate. 3-Hydroxy-L-kynurenine + H2O <=> 3-Hydroxyanthranilate + L-Alanine (R02668, EC 3.7.1.3). Catalysed by kynureninase: 127449059.
5) 3-Hydroxyanthranilate => 2-Amino-3-carboxymuconate semialdehyde. 3-Hydroxyanthranilate + Oxygen <=> 2-Amino-3-carboxymuconate semialdehyde (R02665, EC 1.13.11.6). Catalysed by 3-hydroxyanthranilate 3,4-dioxygenase: haao (127413668).
6) 2-Amino-3-carboxymuconate semialdehyde => Quinolinate. Quinolinate + H2O <=> 2-Amino-3-carboxymuconate semialdehyde (R04293). Non-enzymatic.
7) Quinolinate => Nicotinate D-ribonucleotide. Reaction R03348. No gene is listed for this step.
8) Nicotinate D-ribonucleotide => Deamino-NAD+. ATP + Nicotinate D-ribonucleotide <=> Diphosphate + Deamino-NAD+ (R03005, EC 2.7.7.1, 2.7.7.18). Catalysed by nicotinamide mononucleotide adenylyltransferase: nmnat1 (127420142), 127440530, 127441035, nmnat2 (127442228), nmnat3 (127442343).
9) Deamino-NAD+ => NAD+. ATP + Deamino-NAD+ + L-Glutamine + H2O <=> AMP + Diphosphate + NAD+ + L-Glutamate (R00257, EC 6.3.5.1). Catalysed by NAD+ synthase (glutamine-hydrolysing): 127413559.

Ascorbate biosynthesis, animals, glucose-1P => ascorbate (module M00129, partly present):
1) D-Glucose 1-phosphate => UDP-glucose. UTP + D-Glucose 1-phosphate <=> Diphosphate + UDP-glucose (R00289, EC 2.7.7.9). Catalysed by UTP--glucose-1-phosphate uridylyltransferase: 127410666, 127444054, 127445334, 127454816.
2) UDP-glucose => UDP-glucuronate. UDP-glucose + H2O + 2 NAD+ <=> UDP-glucuronate + 2 NADH + 2 H+ (R00286, EC 1.1.1.22). Catalysed by UDPglucose 6-dehydrogenase: 127443639.
3) UDP-glucuronate => beta-D-Glucuronoside. UDP-glucuronate + ROH <=> UDP + beta-D-Glucuronoside (R01383, EC 2.4.1.17). Catalysed by glucuronosyltransferase: 127416602, 127424175, 127426200, 127426220, 127428079, 127430279, 127430305, 127431565, 127432551, 127433854, 127434431, 127435597, 127435796, ugt5a1 (127437634), 127437635, 127437742, 127437753, 127437758, 127444455, 127444456, 127445266, 127445267, 127446774, 127446947, 127447795, 127447875.
4) beta-D-Glucuronoside => D-Glucuronate. H2O + beta-D-Glucuronoside <=> D-Glucuronate + Alcohol (R01478, EC 3.2.1.31). Catalysed by beta-glucuronidase: gusb (127433303).
5) D-Glucuronate => L-Gulonate. L-Gulonate + NADP+ <=> D-Glucuronate + NADPH + H+ (R01481, EC 1.1.1.2). Catalysed by alcohol dehydrogenase (NADP+): akr1a1a (127418094), akr1a1b (127446668), 127449462.
6) L-Gulonate => L-Gulono-1,4-lactone. L-Gulono-1,4-lactone + H2O <=> L-Gulonate (R02933, EC 3.1.1.17). Catalysed by gluconolactonase: 127446278, 127449166.
7) L-Gulono-1,4-lactone => Ascorbate. Reaction R03184 then R00647 or R10053. No gene is listed for this step.

De novo pyrimidine biosynthesis, glutamine (+ PRPP) => UMP (module M00051, partly present):
1) L-Glutamine => Carbamoyl phosphate. 2 ATP + L-Glutamine + HCO3- + H2O <=> 2 ADP + Orthophosphate + L-Glutamate + Carbamoyl phosphate (R00575, EC 6.3.5.5). Catalysed by carbamoyl-phosphate synthase / aspartate carbamoyltransferase / dihydroorotase: 127410052, 127415950.
2) Carbamoyl phosphate => N-Carbamoyl-L-aspartate. Carbamoyl phosphate + L-Aspartate <=> Orthophosphate + N-Carbamoyl-L-aspartate (R01397, EC 2.1.3.2). Catalysed by carbamoyl-phosphate synthase / aspartate carbamoyltransferase / dihydroorotase: 127410052, 127415950.
3) N-Carbamoyl-L-aspartate => (S)-Dihydroorotate. (S)-Dihydroorotate + H2O <=> N-Carbamoyl-L-aspartate (R01993, EC 3.5.2.3). Catalysed by carbamoyl-phosphate synthase / aspartate carbamoyltransferase / dihydroorotase: 127410052, 127415950.
4) (S)-Dihydroorotate => Orotate. (S)-Dihydroorotate + Quinone <=> Orotate + Hydroquinone (R01868, EC 1.3.5.2). Catalysed by dihydroorotate dehydrogenase: dhodh (127447395).
5) Orotate + 5-Phospho-alpha-D-ribose 1-diphosphate => Orotidine 5'-phosphate. Orotidine 5'-phosphate + Diphosphate <=> Orotate + 5-Phospho-alpha-D-ribose 1-diphosphate (R01870, EC 2.4.2.10). Catalysed by uridine monophosphate synthetase: umps (127447874).
6) Orotidine 5'-phosphate => UMP. Orotidine 5'-phosphate <=> UMP + CO2 (R00965, EC 4.1.1.23). Catalysed by uridine monophosphate synthetase: umps.

Heme biosynthesis, bacteria, glutamyl-tRNA => coproporphyrin III => heme (module M00926, partly present):
1) L-Glutamyl-tRNA(Glu) => (S)-4-Amino-5-oxopentanoate. Reaction R04109. No gene is listed for this step.
2) (S)-4-Amino-5-oxopentanoate => 5-Aminolevulinate. Reaction R02272. No gene is listed for this step.
3) 5-Aminolevulinate => Porphobilinogen. Reaction R00036 (127428782, alad), as in step 2 of module M00868.
4) Porphobilinogen => Hydroxymethylbilane. Reaction R00084 (127422507, 127429774, hmbsa), as in step 3 of module M00868.
5) Hydroxymethylbilane => Uroporphyrinogen III. Reaction R03165 (uros), as in step 4 of module M00868.
6) Uroporphyrinogen III => Coproporphyrinogen III. Reaction R03197 (127440472, 127442371), as in step 5 of module M00868.
7) Coproporphyrinogen III => Coproporphyrin III. Coproporphyrinogen III + 3 Oxygen <=> Coproporphyrin III + 3 Hydrogen peroxide (R04178, EC 1.3.3.15). Catalysed by protoporphyrinogen/coproporphyrinogen III oxidase: ppox.
8) Coproporphyrin III => Fe-coproporphyrin III. Fe-coproporphyrin III + 2 H+ <=> Coproporphyrin III + Fe2+ (R11329, EC 4.99.1.9). Catalysed by protoporphyrin/coproporphyrin ferrochelatase: 127429259, fech.
9) Fe-coproporphyrin III => Heme. Reaction R11522. No gene is listed for this step.

NAD biosynthesis, aspartate => quinolinate => NAD (module M00115, partly present):
1) L-Aspartate => Iminoaspartate. L-Aspartate + NAD+ <=> Iminoaspartate + NADH + H+ (R07410, EC 1.4.1.21). Catalysed by aspartate dehydrogenase: aspdh (127450503), 127451774. Alternatively: L-Aspartate + NADP+ <=> Iminoaspartate + NADPH + H+ (R07407, EC 1.4.1.21). Catalysed by aspartate dehydrogenase: aspdh, 127451774.
2) Iminoaspartate => Quinolinate. Reaction R04292. No gene is listed for this step.
3) Quinolinate => Nicotinate D-ribonucleotide. Reaction R03348. No gene is listed for this step.
4) Nicotinate D-ribonucleotide => Deamino-NAD+. Reaction R03005 (nmnat1, 127440530, 127441035, nmnat2, nmnat3), as in step 8 of module M00912.
5) Deamino-NAD+ => NAD+. Reaction R00257 (127413559), as in step 9 of module M00912.

Lipoic acid biosynthesis, plants and bacteria, octanoyl-ACP => dihydrolipoyl-E2/H (module M00881, partly present):
1) Octanoyl-[acp] => [Lipoyl-carrier protein E2]-N6-octanoyl-L-lysine. Octanoyl-[acp] + Lipoyl-carrier protein E2 <=> [Lipoyl-carrier protein E2]-N6-octanoyl-L-lysine + Acyl-carrier protein (R12427, EC 2.3.1.181). Catalysed by lipoyltransferase 1: lipt1.
2) [Lipoyl-carrier protein E2]-N6-octanoyl-L-lysine => Enzyme N6-(dihydrolipoyl)lysine. [Lipoyl-carrier protein E2]-N6-octanoyl-L-lysine + [Fe-S] cluster scaffold protein carrying a [4Fe-4S]2+ cluster + 2 S-Adenosyl-L-methionine + 2 Reduced [2Fe-2S] ferredoxin + 8 H+ <=> Enzyme N6-(dihydrolipoyl)lysine + [Fe-S] cluster scaffold protein + 2 Hydrogen sulfide + 4 Fe2+ + 2 L-Methionine + 2 5'-Deoxyadenosine + 2 Oxidized [2Fe-2S] ferredoxin (R12423, EC 2.8.1.8). Catalysed by lipoyl synthase: 127443645, 127445181.
3) From the substrate of step 1: Octanoyl-[acp] => [Glycine cleavage system H]-N6-octanoyl-L-lysine. Reaction R12428 (127422017, lipt2), as in step 1 of module M00883.
4) [Glycine cleavage system H]-N6-octanoyl-L-lysine => Dihydrolipoylprotein. Reaction R12424 (127443645, 127445181), as in step 2 of module M00883.

Further reactions:
- L-Glutamate => L-Glutamyl-tRNA(Glu). tRNA(Glu) + L-Glutamate + ATP <=> L-Glutamyl-tRNA(Glu) + Diphosphate + AMP (R05578, EC 6.1.1.17). Catalysed by glutamyl-tRNA synthetase: ears2 (127444861); bifunctional glutamyl/prolyl-tRNA synthetase: 127411296, 127455075.
- Malonyl-[acp] methyl ester => 3-Ketoglutaryl-[acp] methyl ester. Malonyl-[acp] methyl ester + Malonyl-[acyl-carrier protein] <=> 3-Ketoglutaryl-[acp] methyl ester + CO2 + Acyl-carrier protein (R10115, EC 2.3.1.179). Catalysed by 3-oxoacyl-[acyl-carrier-protein] synthase II: oxsm (127425239).
- Glutaryl-[acp] methyl ester => 3-Ketopimeloyl-[acp] methyl ester. Glutaryl-[acp] methyl ester + Malonyl-[acyl-carrier protein] <=> 3-Ketopimeloyl-[acp] methyl ester + CO2 + Acyl-carrier protein (R10119, EC 2.3.1.179). Catalysed by 3-oxoacyl-[acyl-carrier-protein] synthase II: oxsm.
- Riboflavin => FMN. ATP + Riboflavin <=> ADP + FMN (R00549, EC 2.7.1.26). Catalysed by riboflavin kinase: 127415205, 127424322.
- FMN => FAD. ATP + FMN <=> Diphosphate + FAD (R00161, EC 2.7.7.2). Catalysed by FAD synthetase: 127452903, 127453843.
- Cob(II)yrinate a,c diamide => Adenosyl cobyrinate a,c diamide. 2 ATP + 2 Cob(II)yrinate a,c diamide + [Reduced NADPH---hemoprotein reductase] <=> 2 Triphosphate + 2 Adenosyl cobyrinate a,c diamide + [Oxidized NADPH---hemoprotein reductase] (R12184, EC 2.5.1.17). Catalysed by cob(I)alamin adenosyltransferase: 127417043, mmab (127438650).
- D-Fructose 6-phosphate => D-Mannose 6-phosphate. D-Mannose 6-phosphate <=> D-Fructose 6-phosphate (R00772, EC 5.3.1.8). Catalysed by mannose-6-phosphate isomerase: 127436070, 127437651.
- D-Mannose 6-phosphate <=> D-Mannose 1-phosphate (R01818, EC 5.4.2.8). Catalysed by phosphomannomutase: pmm2 (127444459), 127449893, 127451295.
- D-Mannose 1-phosphate => GDP-mannose. GTP + D-Mannose 1-phosphate <=> Diphosphate + GDP-mannose (R00885, EC 2.7.7.13). Catalysed by mannose-1-phosphate guanylyltransferase: gmppb (127438718), gmppab (127445849), gmppaa (127447194), 127448860.
- Dihydropteroate => Dihydrofolate. ATP + Dihydropteroate + L-Glutamate <=> ADP + Orthophosphate + Dihydrofolate (R02237, EC 6.3.2.17). Catalysed by folylpolyglutamate synthase: fpgs (127428465), 127430981.
- Dihydrofolate <=> Tetrahydrofolate. Tetrahydrofolate + NAD+ <=> Dihydrofolate + NADH + H+ (R00936, EC 1.5.1.3). Catalysed by dihydrofolate reductase: zgc:153031 (127417383), dhfr (127419163).
- Dihydrofolate <=> Tetrahydrofolate. Tetrahydrofolate + NADP+ <=> Dihydrofolate + NADPH + H+ (R00939, EC 1.5.1.3). Catalysed by dihydrofolate reductase: zgc:153031, dhfr.
- 2-Oxo-3-hydroxy-4-phosphobutanoate <=> O-Phospho-4-hydroxy-L-threonine. O-Phospho-4-hydroxy-L-threonine + 2-Oxoglutarate <=> 2-Oxo-3-hydroxy-4-phosphobutanoate + L-Glutamate (R05085, EC 2.6.1.52). Catalysed by phosphoserine aminotransferase: 127431148, 127437317.
- Pyridoxine phosphate => Pyridoxal phosphate. Pyridoxine phosphate + Oxygen <=> Hydrogen peroxide + Pyridoxal phosphate (R00278, EC 1.4.3.5). Catalysed by pyridoxamine 5'-phosphate oxidase: pnpo (127423210), 127427241.
- Thiamin monophosphate => Thiamine. Thiamin monophosphate + H2O <=> Thiamine + Orthophosphate (R02135, EC 3.1.3.1). Catalysed by alkaline phosphatase: alpl (127426202), 127427591, alp3 (127429929), alpi.2 (127438231), alpi.1 (127438485).
- Thiamine => Thiamin diphosphate. ATP + Thiamine <=> AMP + Thiamin diphosphate (R00619, EC 2.7.6.2). Catalysed by thiamine pyrophosphokinase: tpk1 (127431527).
- L-Valine <=> 3-Methyl-2-oxobutanoic acid. L-Valine + 2-Oxoglutarate <=> 3-Methyl-2-oxobutanoic acid + L-Glutamate (R01214, EC 2.6.1.42). Catalysed by branched-chain amino acid aminotransferase: 127435468, bcat1 (127436940), bcat2 (127451910).
- 3-Aminopropanal => beta-Alanine. 3-Aminopropanal + NAD+ + H2O <=> beta-Alanine + NADH + H+ (R00904, EC 1.2.1.3). Catalysed by aldehyde dehydrogenase (NAD+): aldh3a2a (127422570), 127429187, aldh3a1 (127429738), 127431038, aldh2.2 (127435818), 127449938, aldh16a1 (127451346).
- 7,8-Dihydroneopterin 3'-triphosphate => 7,8-Dihydroneopterin. 7,8-Dihydroneopterin 3'-triphosphate + 3 H2O <=> 7,8-Dihydroneopterin + 3 Orthophosphate (R04620, EC 3.1.3.1). Catalysed by alkaline phosphatase: alpl, 127427591, alp3, alpi.2, alpi.1.
- Phylloquinol => Vitamin K1 epoxide. Gla protein + Vitamin K1 epoxide + H2O <=> Gla protein precursor + Phylloquinol + CO2 + Oxygen (R05144, EC 4.1.1.90). Catalysed by vitamin K-dependent gamma-carboxylase: ggcx (127432741).
- Vitamin K1 epoxide => Phylloquinone. Phylloquinone + Oxidized dithiothreitol + H2O <=> Vitamin K1 epoxide + Dithiothreitol (R03511, EC 1.17.4.4). Catalysed by vitamin-K-epoxide reductase (warfarin-sensitive): vkorc1 (127422809), vkorc1l1 (127423721), 127433467.
- Phylloquinone => Phylloquinol. Phylloquinone + NADH + H+ <=> Phylloquinol + NAD+ (R03816, EC 1.6.5.2). Catalysed by NAD(P)H dehydrogenase (quinone): 127443063, 127446950, 127447857, 127454808.
- Heme => Heme O. Heme + H2O + trans,trans-Farnesyl diphosphate <=> Heme O + Diphosphate (R07411, EC 2.5.1.141). Catalysed by heme o synthase: 127423654, 127426707.
- Heme O => Heme A. Heme O + H2O + 2 Acceptor <=> Heme A + 2 Reduced acceptor (R07412, EC 1.17.99.9). Catalysed by heme a synthase: cox15 (127413623).
- GTP => 7,8-Dihydroneopterin 3'-triphosphate. GTP + H2O <=> 7,8-Dihydroneopterin 3'-triphosphate + Formate (R00424, EC 3.5.4.16). Catalysed by GTP cyclohydrolase IA: gch1 (127411200), gch2 (127423426), 127427276, 127455446.
- 7,8-Dihydroneopterin 3'-triphosphate => 6-Pyruvoyltetrahydropterin. 7,8-Dihydroneopterin 3'-triphosphate <=> 6-Pyruvoyltetrahydropterin + Triphosphate (R04286, EC 4.2.3.12). Catalysed by 6-pyruvoyltetrahydropterin/6-carboxytetrahydropterin synthase: 127423146.
- 6-Pyruvoyltetrahydropterin => Tetrahydrobiopterin. Tetrahydrobiopterin + 2 NADP+ <=> 6-Pyruvoyltetrahydropterin + 2 NADPH + 2 H+ (R08208, EC 1.1.1.153). Catalysed by sepiapterin reductase: sprb (127414581), 127423884, spra (127436122).
- Menaquinol => 2,3-Epoxymenaquinone. 2,3-Epoxymenaquinone + Gla protein + H2O <=> Menaquinol + Gla protein precursor + CO2 + Oxygen (R09991, EC 4.1.1.90). Catalysed by vitamin K-dependent gamma-carboxylase: ggcx.
- 2,3-Epoxymenaquinone => Menaquinone. 2,3-Epoxymenaquinone + Dithiothreitol <=> Menaquinone + Oxidized dithiothreitol + H2O (R09992, EC 1.17.4.4). Catalysed by vitamin-K-epoxide reductase (warfarin-sensitive): vkorc1, vkorc1l1, 127433467.
- Menaquinone => Menaquinol. Menaquinone + H+ + NADH <=> Menaquinol + NAD+ (R02964, EC 1.6.5.2). Catalysed by NAD(P)H dehydrogenase (quinone): 127443063, 127446950, 127447857, 127454808.
- NAD+ => NADP+. ATP + NAD+ <=> ADP + NADP+ (R00104, EC 2.7.1.23). Catalysed by NAD+ kinase: nadka (127414981), 127424022, nadk2 (127428593), 127431102, nadkb (127442047).
- Dihydrofolate <=> Folate. Dihydrofolate + NAD+ <=> Folate + NADH + H+ (R02235, EC 1.5.1.3). Catalysed by dihydrofolate reductase: zgc:153031, dhfr.
- Folate => Tetrahydrofolate. Tetrahydrofolate + 2 NAD+ <=> Folate + 2 NADH + 2 H+ (R00937, EC 1.5.1.3). Catalysed by dihydrofolate reductase: zgc:153031, dhfr.
- Tetrahydrofolate <=> THF-L-glutamate. ATP + Tetrahydrofolate + L-Glutamate <=> ADP + Orthophosphate + THF-L-glutamate (R00942, EC 6.3.2.17). Catalysed by folylpolyglutamate synthase: fpgs, 127430981.
- Folate => Tetrahydrofolate. Tetrahydrofolate + 2 NADP+ <=> Folate + 2 NADPH + 2 H+ (R00940, EC 1.5.1.3). Catalysed by dihydrofolate reductase: zgc:153031, dhfr.
- Dihydrofolate <=> Folate. Dihydrofolate + NADP+ <=> Folate + NADPH + H+ (R02236, EC 1.5.1.3). Catalysed by dihydrofolate reductase: zgc:153031, dhfr.
- Enzyme N6-(dihydrolipoyl)lysine <=> Enzyme N6-(lipoyl)lysine. Enzyme N6-(dihydrolipoyl)lysine + NAD+ <=> Enzyme N6-(lipoyl)lysine + NADH + H+ (R07618, EC 1.8.1.4). Catalysed by dihydrolipoyl dehydrogenase: 127436342, 127437741.
- beta-Carotene => Retinal. beta-Carotene + Oxygen <=> 2 Retinal (R00032, EC 1.13.11.63). Catalysed by beta-carotene 15,15'-dioxygenase: 127415260, 127440575, 127440595, 127455770.
- Pyridoxal <=> Pyridoxal phosphate. Pyridoxal phosphate + H2O <=> Pyridoxal + Orthophosphate (R00173, EC 3.1.3.74). Catalysed by pyridoxal phosphatase: 127433098, pdxp (127433970); pyridoxal phosphate phosphatase PHOSPHO2: phospho2 (127445916).
- Pyridoxal <=> Pyridoxal phosphate. ATP + Pyridoxal <=> ADP + Pyridoxal phosphate (R00174, EC 2.7.1.35). Catalysed by pyridoxine kinase: 127444340, 127445533, pdxka (127447060).
- L-Methionine => S-Adenosyl-L-methionine. Orthophosphate + Diphosphate + S-Adenosyl-L-methionine <=> ATP + L-Methionine + H2O (R00177, EC 2.5.1.6). Catalysed by S-adenosylmethionine synthetase: 127412481, 127413656, 127426759, mat2b (127429041), mat2aa (127432762), 127433552, mat2al (127434008), 127437290.
- Nicotinate => Nicotinate D-ribonucleotide. Nicotinate D-ribonucleotide + Diphosphate + ADP + Orthophosphate <=> Nicotinate + 5-Phospho-alpha-D-ribose 1-diphosphate + ATP + H2O + H+ (R01724, EC 6.3.4.21). Catalysed by nicotinate phosphoribosyltransferase: 127409658.
- Cob(I)alamin => Cobamide coenzyme. ATP + Cob(I)alamin <=> Triphosphate + Cobamide coenzyme (R01492, EC 2.5.1.17). Catalysed by cob(I)alamin adenosyltransferase: 127417043, mmab.
- Pyridoxine <=> Pyridoxine phosphate. ATP + Pyridoxine <=> ADP + Pyridoxine phosphate (R01909, EC 2.7.1.35). Catalysed by pyridoxine kinase: 127444340, 127445533, pdxka.
- Pyridoxine <=> Pyridoxine phosphate. Pyridoxine + Orthophosphate <=> Pyridoxine phosphate + H2O (R01911, EC 3.1.3.74). Catalysed by pyridoxal phosphatase: 127433098, pdxp; pyridoxal phosphate phosphatase PHOSPHO2: phospho2.
- Retinol <=> Retinal. Retinol + NAD+ <=> Retinal + NADH + H+ (R02124, EC 1.1.1.105). Catalysed by all-trans-retinol dehydrogenase (NAD+): sdr16c5b (127428026), sdr16c5a (127442808), 127454229.
- 3-(4-Hydroxyphenyl)pyruvate => Homogentisate. 3-(4-Hydroxyphenyl)pyruvate + Oxygen <=> Homogentisate + CO2 (R02521, EC 1.13.11.27). Catalysed by 4-hydroxyphenylpyruvate dioxygenase: 127423471, 127424145, 127433338.
- L-Cysteine => [Enzyme]-S-sulfanylcysteine. [Enzyme]-cysteine + L-Cysteine <=> [Enzyme]-S-sulfanylcysteine + L-Alanine (R07460, EC 2.8.1.7). Catalysed by cysteine desulfurase: 127426374, 127427974.
- Retinol <=> Retinal. Retinol + NADP+ <=> Retinal + NADPH + H+ (R08379, EC 1.1.1.300). Catalysed by short-chain dehydrogenase/reductase 3: 127419477, 127420467, dhrs3b (127426219), 127427604; retinol dehydrogenase 12: si:ch211-107o10.3 (127409707), 127413997, 127421653, crdh (127425355), 127431525, 127431526, rdh12l (127431820), 127434288, si:dkey-94e7.2 (127443100), crdhl (127452940).
- 7,8-Dihydrobiopterin => Tetrahydrobiopterin. Tetrahydrobiopterin + NADP+ <=> 7,8-Dihydrobiopterin + NADPH + H+ (R11765, EC 1.5.1.3). Catalysed by dihydrofolate reductase: zgc:153031, dhfr.
- THF-polyglutamate <=> THF-polyglutamate. ATP + THF-polyglutamate(n) + L-Glutamate <=> ADP + Orthophosphate + THF-polyglutamate(n+1) (R04241, EC 6.3.2.17). Catalysed by folylpolyglutamate synthase: fpgs, 127430981.
- THF-polyglutamate => Tetrahydrofolate. THF-polyglutamate + (n-1) H2O <=> Tetrahydrofolate + (n-1) L-Glutamate (R04242, EC 3.4.19.9). Catalysed by gamma-glutamyl hydrolase: gghl (127415483), ggh (127427803), zgc:171566 (127439213).

Modules complete in this genome:
- Ubiquinone biosynthesis, eukaryotes, 4-hydroxybenzoate + polyprenyl-PP => ubiquinone (M00128)
- Adenine ribonucleotide biosynthesis, IMP => ADP,ATP (M00049)
- Pyrimidine ribonucleotide biosynthesis, UMP => UDP/UTP,CDP/CTP (M00052)
- C1-unit interconversion, eukaryotes (M00141)
- Glutathione biosynthesis, glutamate => glutathione (M00118)
- Coenzyme A biosynthesis, pantothenate => CoA (M00120)
- Heme biosynthesis, animals and fungi, glycine => heme (M00868)
- Tetrahydrobiopterin biosynthesis, GTP => BH4 (M00842)
- Lipoic acid biosynthesis, eukaryotes, octanoyl-ACP => dihydrolipoyl-H (M00882)
- Lipoic acid biosynthesis, animals and bacteria, octanoyl-ACP => dihydrolipoyl-H => dihydrolipoyl-E2 (M00883)
- Molybdenum cofactor biosynthesis, GTP => molybdenum cofactor (M00880)
